A KEGG organism pathway
Organism: Rhizobium leguminosarum bv. trifolii WSM1689 (Prokaryotes > Bacteria > Alphaproteobacteria > Rhizobium)
Genes are placed on KEGG's reference pathway by orthology. The organism may not use every step.

Reactions
  D-Glucose 1-phosphate => dTDP-glucose. dTTP + D-Glucose 1-phosphate <=> Diphosphate + dTDP-glucose (R02328, EC 2.7.7.24). Catalysed by glucose-1-phosphate thymidylyltransferase: RLEG3_12075, RLEG3_16735.
  dTDP-glucose => dTDP-4-oxo-6-deoxy-D-glucose. dTDP-glucose <=> dTDP-4-oxo-6-deoxy-D-glucose + H2O (R06513, EC 4.2.1.46). Catalysed by dTDP-glucose 4,6-dehydratase: RLEG3_12180, RLEG3_16745.

The pathway described above: Acarbose and validamycin biosynthesis - Rhizobium leguminosarum bv. trifolii WSM1689
KEGG pathway rlb00525
Class: Metabolism > Biosynthesis of other secondary metabolites
